AGORA2 Enterococcus faecalis E1Sol: N-glycan degradation
Organism: Enterococcus faecalis E1Sol
5 reactions and 9 genes.

1. CMP-N-acetylneuraminate:alpha-N-acetylneuraminyl-2,3-beta-D-galactoside alpha-2,8-N-acetylneuraminyltransferase (ANANBGANANT)
   CMP-N-acetyl-beta-neuraminate(2-) + alpha-N-acetylneuraminosyl-(2->3)-beta-D-galactosyl-(1->4)-beta-D-glucosylceramide(1-) ⇌ CMP + GD3 + H+  (cytosol)
   Genes: EFJG_RS11185

2. CMP-N-acetylneuraminate:alpha-N-acetylneuraminyl-2,3-beta-D-galactoside alpha-2,8-N-acetylneuraminyltransferase (ANANGAANT)
   alpha-N-Acetylneuraminyl-2,3-beta-D-galactosyl-R + CMP-N-acetyl-beta-neuraminate(2-) ⇌ alpha-N-Acetylneuraminyl-2,8-alpha-N-acetylneuraminyl-2,3-beta-D- galactosyl-R + CMP + H+  (cytosol)
   Genes: EFJG_RS11185

3. Acylneuraminyl hydrolase (ANH)
   N-acetylneuraminate + GT1b ⇌ GQ1 + H2O  (cytosol)
   Genes: WP_033623956.1 or EFJG_RS06720 or EFJG_RS11370 or EFJG_RS17590 or EFJG_RS19005 or EFJG_RS19030

4. Acylneuraminyl hydrolase (ANMNLH)
   N-acetylneuraminate + D-galactosyl-N-acylsphingosine + H+ ⇌ N-Acetylneuraminyl-Galactosylceramide + H2O  (cytosol)
   Genes: EFJG_RS11370 or EFJG_RS06720 or WP_033623956.1 or EFJG_RS19030 or EFJG_RS19005 or EFJG_RS17590

5. D-Galactosyl-N-acetyl-D-galactosaminyl-(N-acetylneuraminyl)-D- galactosyl-D-glucosylceramide galactohydrolase (GAGDGGCGH)
   ganglioside GM1 + H2O ⇌ N-Acetyl-D-galactosaminyl-1,4-beta-N-acetylneuraminyl-2,3-alpha-D- galactosyl-1,4-beta-D-glucosylceramide + D-Galactose  (cytosol)
   Genes: EFJG_RS16675 or WP_002374650.1